# Peroxisome - Erythrobacter sp. SDW2
KEGG pathway erys04146
Organism: Erythrobacter sp. SDW2 (Prokaryotes > Bacteria > Alphaproteobacteria > Erythrobacter)
Derived from the reference map by orthology, which does not show that the pathway is active here.
Only part of this genome's gene assignments is listed here.
Class: Cellular Processes > Transport and catabolism

[Genes]
* LY632_07085: isocitrate dehydrogenase [K00031; EC 1.1.1.42]
* LY632_02420: long-chain-fatty-acid---CoA ligase [K01897; EC 6.2.1.3]
* LY632_02840: long-chain-fatty-acid---CoA ligase [K01897; EC 6.2.1.3]
* nudC (LY632_06235): NAD+ diphosphatase [K03426; EC 3.6.1.22]
